One subsystem of Marinobacter-adhaerens-HP15-LB (27410/course-materials), a genome-scale metabolic model of Marinobacter adhaerens HP15: 3 reactions and 4 genes.
The model file names no subsystems; reactions are grouped by the subsystem or pathway that their identifiers have in BiGG, VMH, KEGG or MetaCyc, so a group may be only a fragment of its pathway.

- L-Homoserine + NAD+ <-> L-Aspartate 4-semialdehyde + H+ + NADH in the cytosol. HSDx (EC 1.1.1.3), encoded by KQ249_RS07965.
- L-Allo-threonine -> Acetaldehyde + Glycine in the cytosol. L-allo-Threonine Aldolase (EC 4.1.2.5), encoded by glyA or WP_014577981.1 or ltaE.
- L-Threonine -> Acetaldehyde + Glycine in the cytosol. Threonine aldolase (EC 4.1.2.5), encoded by glyA or WP_014577981.1 or ltaE.

Genes: KQ249_RS07965, glyA, WP_014577981.1, ltaE

Subsystem: Glycine, serine, alanine, and threonine metabolism